iAB_RBC_283 (z-haiman/iRBC_GEM): type IV lipoteichoic acid biosynthesis (S. pneumoniae)
Organism: an organism or community that the file does not name
1 reaction.
The model file names no subsystems; reactions are grouped by the subsystem or pathway that their identifiers have in BiGG, VMH, KEGG or MetaCyc, so a group may be only a fragment of its pathway.

Boundary reactions, extracellular space, enters the system: Choline.